Cardiolipin Biosynthesis CL(16:0/18:0/18:1(9Z)/20:4(8Z,11Z,14Z,17Z)) (SMP0098411, PW099434)

Organism: Drosophila melanogaster
Category: Metabolic

Reactions:
1. NADH + Dihydroxyacetone phosphate + Hydrogen Ion => NAD + Glycerol 3-phosphate; catalysed by Glycerol-3-phosphate dehydrogenase [NAD(+)], cytoplasmic (Gpdh)
2. Palmityl-CoA + Glycerol 3-phosphate => Coenzyme A + LPA(16:0/0:0); catalysed by BcDNA.GH07066 (mino)
3. Stearoyl-CoA + LPA(16:0/0:0) => Coenzyme A + PA(16:0/18:0); catalysed by 1-acyl-sn-glycerol-3-phosphate acyltransferase (Agpat1)
4. Transport: PA(16:0/18:0) [Mitochondrial Outer Membrane] => PA(16:0/18:0) [Mitochondrial Inner Membrane]
5. Cytidine triphosphate + PA(16:0/18:0) => CDP-DG(16:0/18:0) + Pyrophosphate; catalysed by Phosphatidate cytidylyltransferase (CdsA-RA); EC 2.7.7.41
6. CDP-DG(16:0/18:0) + Glycerol 3-phosphate => Cytidine monophosphate + PGP(16:0/18:0); catalysed by CDP-diacylglycerol--glycerol-3-phosphate 3-phosphatidyltransferase (PL D); EC 2.7.8.5
7. Water + PGP(16:0/18:0) => PG(16:0/18:0) + Phosphate; catalysed by Phosphatidylglycerophosphatase and protein-tyrosine phosphatase 1 (PTPMT1)
8. PG(16:0/18:0) + CDP-DG(18:1(9Z)/20:4(8Z,11Z,14Z,17Z)) => Cytidine monophosphate + CL(16:0/18:0/18:1(9Z)/20:4(8Z,11Z,14Z,17Z)); catalysed by Probable cardiolipin synthase (CMP-forming) (CLS)

Linked pathways:
Glycolysis via Dihydroxyacetone phosphate

Proteins:
Phosphatidate cytidylyltransferase (CdsA-RA, B6IDT4); BcDNA.GH07066 (mino, Q9Y137); 1-acyl-sn-glycerol-3-phosphate acyltransferase (Agpat1, Q9VYJ4); Glycerol-3-phosphate dehydrogenase [NAD(+)], cytoplasmic (Gpdh, Q9VML0); CDP-diacylglycerol--glycerol-3-phosphate 3-phosphatidyltransferase (PL D, Q9VE36); Phosphatidylglycerophosphatase and protein-tyrosine phosphatase 1 (PTPMT1, Q9VCI6); Probable cardiolipin synthase (CMP-forming) (CLS, Q9VBN4)

Metabolites:
CDP-DG(16:0/18:0); CDP-DG(18:1(9Z)/20:4(8Z,11Z,14Z,17Z)); CL(16:0/18:0/18:1(9Z)/20:4(8Z,11Z,14Z,17Z)); Coenzyme A; Cytidine monophosphate; Cytidine triphosphate; Dihydroxyacetone phosphate; Glycerol 3-phosphate; Hydrogen Ion; LPA(16:0/0:0); NAD; NADH; PA(16:0/18:0); PG(16:0/18:0); PGP(16:0/18:0); Palmityl-CoA; Phosphate; Pyrophosphate; Stearoyl-CoA; Water

Description:
Cardiolipin (CL) is an important component of the inner mitochondrial membrane where it constitutes about 20% of the total lipid composition. It is essential for the optimal function of numerous enzymes that are involved in mitochondrial energy metabolism (Wikipedia). Cardiolipin biosynthesis occurs mainly in the mitochondria, but there also exists an alternative synthesis route for CDP-diacylglycerol that takes place in the endoplasmic reticulum. This second route may supplement this pathway. All membrane-localized enzymes are coloured dark green in the image. First, dihydroxyacetone phosphate (or glycerone phosphate) from glycolysis is used by the cytosolic enzyme glycerol-3-phosphate dehydrogenase [NAD(+)] to synthesize sn-glycerol 3-phosphate. Second, the mitochondrial outer membrane enzyme glycerol-3-phosphate acyltransferase esterifies an acyl-group to the sn-1 position of sn-glycerol 3-phosphate to form 1-acyl-sn-glycerol 3-phosphate (lysophosphatidic acid or LPA). Third, the enzyme 1-acyl-sn-glycerol-3-phosphate acyltransferase converts LPA into phosphatidic acid (PA or 1,2-diacyl-sn-glycerol 3-phosphate) by esterifying an acyl-group to the sn-2 position of the glycerol backbone. PA is then transferred to the inner mitochondrial membrane to continue cardiolipin synthesis. Fourth, magnesium-dependent phosphatidate cytidylyltransferase catalyzes the conversion of PA into CDP-diacylglycerol. Fifth, CDP-diacylglycerol--glycerol-3-phosphate 3-phosphatidyltransferase synthesizes phosphatidylglycerophosphate (PGP). Sixth, phosphatidylglycerophosphatase and protein-tyrosine phosphatase dephosphorylates PGP to form phosphatidylglycerol (PG). Last, cardiolipin synthase catalyzes the synthesis of cardiolipin by transferring a phosphatidyl group from a second CDP-diacylglycerol to PG. It requires a divalent metal cation cofactor.